# Metabolic pathways - Mycoplasma amphoriforme (part 2 of 2)
KEGG pathway mamp01100
Organism: Mycoplasma amphoriforme (Prokaryotes > Bacteria > Mycoplasmatota > Mycoplasma)
The steps and any description are KEGG's general ones. This genome's genes are matched to them by orthology.

Further reactions:
- D-Glucose 1-phosphate <=> D-Glucose 6-phosphate (R08639, EC 5.4.2.2). Catalysed by phosphoglucomutase: MAMA39_03990.
- D-Ribose 5-phosphate <=> 5-Phospho-alpha-D-ribose 1-diphosphate. ATP + D-Ribose 5-phosphate <=> AMP + 5-Phospho-alpha-D-ribose 1-diphosphate (R01049, EC 2.7.6.1). Catalysed by ribose-phosphate pyrophosphokinase: MAMA39_00700.
- 2-Oxoadipate <=> Glutaryl-CoA. 2-Oxoadipate + CoA + NAD+ <=> Glutaryl-CoA + CO2 + NADH + H+ (R01933, EC 1.2.1.-). Catalysed by dihydrolipoyl dehydrogenase: MAMA39_00720, MAMA39_04310.
- Octanoic acid <=> [Lipoyl-carrier protein E2]-N6-octanoyl-L-lysine. ATP + Octanoic acid + Lipoyl-carrier protein E2 <=> [Lipoyl-carrier protein E2]-N6-octanoyl-L-lysine + AMP + Diphosphate (R12429, EC 6.3.1.20). Catalysed by lipoate---protein ligase: MAMA39_00710.
- CoA <=> Acyl-carrier protein. CoA + Apo-[acyl-carrier protein] <=> Adenosine 3',5'-bisphosphate + Acyl-carrier protein (R01625, EC 2.7.8.7). Catalysed by holo-[acyl-carrier protein] synthase: MAMA39_01950.
- Propanoyl-CoA <=> Propanoyl phosphate. Propanoyl-CoA + Orthophosphate <=> Propanoyl phosphate + CoA (R00921, EC 2.3.1.8). Catalysed by phosphate acetyltransferase: MAMA39_00880.
- Ammonia <=> Carbamoyl phosphate. ATP + Ammonia + HCO3- <=> ADP + Carbamoyl phosphate + H2O (R00150, EC 2.7.2.2). Catalysed by carbamate kinase: MAMA39_01530.
- Pyruvate <=> Acetyl-CoA. Pyruvate + CoA + NAD+ <=> Acetyl-CoA + CO2 + NADH + H+ (R00209, EC 1.2.1.104). Catalysed by pyruvate dehydrogenase E1 component subunit alpha: MAMA39_00760; pyruvate dehydrogenase E1 component subunit beta: MAMA39_00750; dihydrolipoyl dehydrogenase: MAMA39_00720, MAMA39_04310; pyruvate dehydrogenase E2 component (dihydrolipoyllysine-residue acetyltransferase): MAMA39_00730.
- Pyruvate <=> (S)-Lactate. (S)-Lactate + NAD+ <=> Pyruvate + NADH + H+ (R00703, EC 1.1.1.27). Catalysed by L-lactate dehydrogenase: MAMA39_00470.
- Phosphoenolpyruvate <=> Pyruvate. Nucleoside triphosphate + Pyruvate <=> NDP + Phosphoenolpyruvate (R02320, EC 2.7.1.40). Catalysed by pyruvate kinase: MAMA39_04900.
- 2-Oxoglutarate <=> Succinyl-CoA. 2-Oxoglutarate + CoA + NAD+ <=> Succinyl-CoA + CO2 + NADH + H+ (R08549, EC 1.2.1.105). Catalysed by dihydrolipoyl dehydrogenase: MAMA39_00720, MAMA39_04310.
- GTP <=> Guanosine 3'-diphosphate 5'-triphosphate. ATP + GTP <=> AMP + Guanosine 3'-diphosphate 5'-triphosphate (R00429, EC 2.7.6.5). Catalysed by GTP diphosphokinase / guanosine-3',5'-bis(diphosphate) 3'-diphosphatase: MAMA39_00340.
- Guanosine 3',5'-bis(diphosphate) <=> GDP. Guanosine 3',5'-bis(diphosphate) + H2O <=> GDP + Diphosphate (R00336, EC 3.1.7.2). Catalysed by GTP diphosphokinase / guanosine-3',5'-bis(diphosphate) 3'-diphosphatase: MAMA39_00340.
- GDP <=> GTP. GTP + Pyruvate <=> GDP + Phosphoenolpyruvate (R00430, EC 2.7.1.40). Catalysed by pyruvate kinase: MAMA39_04900.
- Guanine <=> GMP. GMP + Diphosphate <=> Guanine + 5-Phospho-alpha-D-ribose 1-diphosphate (R01229, EC 2.4.2.8). Catalysed by hypoxanthine phosphoribosyltransferase: MAMA39_01580.
- Xanthine <=> Xanthosine 5'-phosphate. Xanthosine 5'-phosphate + Diphosphate <=> Xanthine + 5-Phospho-alpha-D-ribose 1-diphosphate (R02142, EC 2.4.2.8). Catalysed by hypoxanthine phosphoribosyltransferase: MAMA39_01580.
- Xanthosine <=> Xanthine. Xanthosine + Orthophosphate <=> Xanthine + alpha-D-Ribose 1-phosphate (R02297, EC 2.4.2.1). Catalysed by purine-nucleoside phosphorylase: MAMA39_03560.
- Deoxyguanosine <=> Guanine. Deoxyguanosine + Orthophosphate <=> Guanine + 2-Deoxy-D-ribose 1-phosphate (R01969, EC 2.4.2.1). Catalysed by purine-nucleoside phosphorylase: MAMA39_03560.
- Folinic acid <=> 5,10-Methenyltetrahydrofolate. ATP + Folinic acid + H+ <=> ADP + Orthophosphate + 5,10-Methenyltetrahydrofolate (R02301, EC 6.3.3.2). Catalysed by 5-formyltetrahydrofolate cyclo-ligase: MAMA39_05640.
- Tetrahydrofolate <=> 10-Formyltetrahydrofolate. L-Methionyl-tRNA + 10-Formyltetrahydrofolate <=> Tetrahydrofolate + N-Formylmethionyl-tRNA (R03940, EC 2.1.2.9). Catalysed by methionyl-tRNA formyltransferase: MAMA39_06320.
- Adenosine <=> Adenine. Adenosine + Orthophosphate <=> Adenine + alpha-D-Ribose 1-phosphate (R01561, EC 2.4.2.1). Catalysed by purine-nucleoside phosphorylase: MAMA39_03560.
- AMP <=> Adenine. AMP + Diphosphate <=> Adenine + 5-Phospho-alpha-D-ribose 1-diphosphate (R00190, EC 2.4.2.7). Catalysed by adenine phosphoribosyltransferase: MAMA39_00410.
- dATP <=> dADP. dATP + Pyruvate <=> dADP + Phosphoenolpyruvate (R01138, EC 2.7.1.40). Catalysed by pyruvate kinase: MAMA39_04900.
- dADP <=> dAMP. ATP + dAMP <=> ADP + dADP (R01547, EC 2.7.4.3). Catalysed by adenylate kinase: MAMA39_00040.
- Deoxyadenosine <=> Adenine. Deoxyadenosine + Orthophosphate <=> Adenine + 2-Deoxy-D-ribose 1-phosphate (R02557, EC 2.4.2.1). Catalysed by purine-nucleoside phosphorylase: MAMA39_03560.
- 1-(5'-Phosphoribosyl)-5-amino-4-imidazolecarboxamide <=> 5-Amino-4-imidazolecarboxyamide. 1-(5'-Phosphoribosyl)-5-amino-4-imidazolecarboxamide + Diphosphate <=> 5-Amino-4-imidazolecarboxyamide + 5-Phospho-alpha-D-ribose 1-diphosphate (R04378, EC 2.4.2.7). Catalysed by adenine phosphoribosyltransferase: MAMA39_00410.
- Hypoxanthine <=> Deoxyinosine. Deoxyinosine + Orthophosphate <=> Hypoxanthine + 2-Deoxy-D-ribose 1-phosphate (R02748, EC 2.4.2.1). Catalysed by purine-nucleoside phosphorylase: MAMA39_03560.
- IMP <=> Hypoxanthine. IMP + Diphosphate <=> Hypoxanthine + 5-Phospho-alpha-D-ribose 1-diphosphate (R01132, EC 2.4.2.8). Catalysed by hypoxanthine phosphoribosyltransferase: MAMA39_01580.
- Dimethylallyl diphosphate <=> tRNA containing 6-isopentenyladenosine. Dimethylallyl diphosphate + tRNA adenine <=> Diphosphate + tRNA containing 6-isopentenyladenosine (R01122, EC 2.5.1.75). Catalysed by tRNA dimethylallyltransferase: MAMA39_03670.
- D-Fructose 1-phosphate <=> Glycerone phosphate. D-Fructose 1-phosphate <=> Glycerone phosphate + D-Glyceraldehyde (R02568, EC 4.1.2.13). Catalysed by fructose-bisphosphate aldolase, class II: MAMA39_03080.
- D-Fructose 1-phosphate <=> D-Fructose 1,6-bisphosphate. ATP + D-Fructose 1-phosphate <=> ADP + D-Fructose 1,6-bisphosphate (R13203, EC 2.7.1.56). Catalysed by 1-phosphofructokinase: MAMA39_01640.
- D-Fructose <=> D-Fructose 1-phosphate. Protein N(pi)-phospho-L-histidine + D-Fructose <=> Protein histidine + D-Fructose 1-phosphate (R03232, EC 2.7.1.202). Catalysed by fructose PTS system EIIBC or EIIC component: MAMA39_01650, MAMA39_04410.
- beta-D-Glucose <=> beta-D-Glucose 6-phosphate. ATP + beta-D-Glucose <=> ADP + beta-D-Glucose 6-phosphate (R01600, EC 2.7.1.2). Catalysed by glucokinase: MAMA39_04720.
- alpha-D-Glucose <=> Dextrin. Dextrin + H2O <=> D-Glucose + Dextrin (R01791, EC 3.2.1.10). Catalysed by oligo-1,6-glucosidase: MAMA39_06550.
- alpha-D-Glucose 6-phosphate <=> alpha-D-Glucose. Protein N(pi)-phospho-L-histidine + D-Glucose <=> Protein histidine + alpha-D-Glucose 6-phosphate (R02738, EC 2.7.1.199). Catalysed by glucose PTS system EIICBA or EIICB component: MAMA39_06160.
- Cytidine <=> Uridine. Cytidine + H2O <=> Uridine + Ammonia (R01878, EC 3.5.4.5). Catalysed by cytidine deaminase: MAMA39_03590.
- CDP <=> CMP. ATP + CMP <=> ADP + CDP (R00512, EC 2.7.4.25). Catalysed by CMP/dCMP kinase: MAMA39_05950.
- dUDP <=> dUMP. ATP + dUMP <=> ADP + dUDP (R02098, EC 2.7.4.9). Catalysed by dTMP kinase: MAMA39_02530.
- L-Serine <=> 5,10-Methylenetetrahydromethanopterin. L-Serine + 5,6,7,8-Tetrahydromethanopterin <=> 5,10-Methylenetetrahydromethanopterin + Glycine + H2O (R09099, EC 2.1.2.1). Catalysed by glycine hydroxymethyltransferase: MAMA39_01290.
- alpha-D-Ribose 1-phosphate <=> D-Ribose 5-phosphate (R01057, EC 5.4.2.2). Catalysed by phosphoglucomutase: MAMA39_03990.
- UMP <=> Uracil. UMP + Diphosphate <=> Uracil + 5-Phospho-alpha-D-ribose 1-diphosphate (R00966, EC 2.4.2.9). Catalysed by uracil phosphoribosyltransferase: MAMA39_05850.
- Thiamin diphosphate <=> Thiamin monophosphate. Thiamin diphosphate + H2O <=> Thiamin monophosphate + Orthophosphate (R00615, EC 3.6.1.-). Catalysed by ribosome biogenesis GTPase / thiamine phosphate phosphatase: MAMA39_04360.
- Thiamin diphosphate <=> Thiamin triphosphate. Thiamin diphosphate + ADP <=> Thiamin triphosphate + AMP (R11319, EC 2.7.4.3). Catalysed by adenylate kinase: MAMA39_00040.
- Sucrose <=> D-Glucose + D-Fructose. Sucrose + H2O <=> D-Fructose + D-Glucose (R00801, EC 3.2.1.10). Catalysed by oligo-1,6-glucosidase: MAMA39_06550.
- Nicotinate D-ribonucleoside <=> Nicotinate. Nicotinate D-ribonucleoside + Orthophosphate <=> Nicotinate + alpha-D-Ribose 1-phosphate + H+ (R02295, EC 2.4.2.1). Catalysed by purine-nucleoside phosphorylase: MAMA39_03560.
- NAD+ <=> NADP+. ATP + NAD+ <=> ADP + NADP+ (R00104, EC 2.7.1.23). Catalysed by NAD+ kinase: MAMA39_04170.
- dGDP <=> dGTP. dGTP + Pyruvate <=> dGDP + Phosphoenolpyruvate (R01858, EC 2.7.1.40). Catalysed by pyruvate kinase: MAMA39_04900.
- dGDP <=> dGMP. ATP + dGMP <=> ADP + dGDP (R02090, EC 2.7.4.8). Catalysed by guanylate kinase: MAMA39_04390.
- dCDP <=> dCMP. ATP + dCMP <=> ADP + dCDP (R01665, EC 2.7.4.25). Catalysed by CMP/dCMP kinase: MAMA39_05950.
- L-Citrulline <=> L-Arginine. L-Arginine + H2O <=> L-Citrulline + Ammonia (R00552, EC 3.5.3.6). Catalysed by arginine deiminase: MAMA39_01510, MAMA39_06880.
- Thymine <=> Thymidine. Thymidine + Orthophosphate <=> Thymine + 2-Deoxy-D-ribose 1-phosphate (R01570, EC 2.4.2.4). Catalysed by thymidine phosphorylase: MAMA39_03580.
- Thymidine <=> dTMP. ATP + Thymidine <=> ADP + dTMP (R01567, EC 2.7.1.21). Catalysed by thymidine kinase: MAMA39_02960.
- Starch <=> Dextrin. Starch <=> Dextrin + Maltose (R02112, EC 3.2.1.133). Catalysed by cyclomaltodextrinase / maltogenic alpha-amylase / neopullulanase: MAMA39_01490.
- Cyclomaltodextrin <=> Maltodextrin. Cyclomaltodextrin + H2O <=> Maltodextrin (R03122, EC 3.2.1.54). Catalysed by cyclomaltodextrinase / maltogenic alpha-amylase / neopullulanase: MAMA39_01490.
- Maltodextrin <=> Maltose. Maltodextrin + H2O <=> Maltose (R11262, EC 3.2.1.133). Catalysed by cyclomaltodextrinase / maltogenic alpha-amylase / neopullulanase: MAMA39_01490.
- Maltose <=> D-Glucose. Maltose + Orthophosphate <=> D-Glucose + beta-D-Glucose 1-phosphate (R01555, EC 2.4.1.8). Catalysed by maltose phosphorylase: MAMA39_01500.
- Reduced FMN <=> FMN. Reduced FMN + NADP+ <=> FMN + NADPH + H+ (R05706, EC 1.5.1.39). Catalysed by FMN reductase [NAD(P)H]: MAMA39_02190.
- Propanoate <=> Propanoyl phosphate. ATP + Propanoate <=> ADP + Propanoyl phosphate (R01353, EC 2.7.2.1). Catalysed by acetate kinase: MAMA39_00500.
- D-Tagatose 6-phosphate <=> D-Tagatose 1,6-bisphosphate. D-Tagatose 6-phosphate + ATP <=> D-Tagatose 1,6-bisphosphate + ADP (R03236, EC 2.7.1.11). Catalysed by 6-phosphofructokinase 1: MAMA39_04890.
- D-Tagatose 6-phosphate <=> D-Tagatose 1,6-bisphosphate. CTP + D-Tagatose 6-phosphate <=> CDP + D-Tagatose 1,6-bisphosphate (R03237, EC 2.7.1.11). Catalysed by 6-phosphofructokinase 1: MAMA39_04890.
- D-Tagatose 6-phosphate <=> D-Tagatose 1,6-bisphosphate. UTP + D-Tagatose 6-phosphate <=> UDP + D-Tagatose 1,6-bisphosphate (R03238, EC 2.7.1.11). Catalysed by 6-phosphofructokinase 1: MAMA39_04890.
- D-Tagatose 6-phosphate <=> D-Tagatose 1,6-bisphosphate. ITP + D-Tagatose 6-phosphate <=> IDP + D-Tagatose 1,6-bisphosphate (R03239, EC 2.7.1.11). Catalysed by 6-phosphofructokinase 1: MAMA39_04890.
- 3'-Phosphoadenylyl sulfate <=> Adenylyl sulfate. 3'-Phosphoadenylyl sulfate + H2O <=> Adenylyl sulfate + Orthophosphate (R00508, EC 3.1.3.7). Catalysed by bifunctional oligoribonuclease and PAP phosphatase NrnA: MAMA39_06840.
- UDP-L-arabinose <=> UDP-L-arabinofuranose (R09009, EC 5.4.99.9). Catalysed by UDP-galactopyranose mutase: MAMA39_00810.
- sn-Glycerol 3-phosphate <=> Glycerone phosphate. sn-Glycerol 3-phosphate + NAD+ <=> Glycerone phosphate + NADH + H+ (R00842, EC 1.1.1.94). Catalysed by glycerol-3-phosphate dehydrogenase (NAD(P)+): MAMA39_01130.
- sn-Glycerol 3-phosphate <=> Glycerone phosphate. sn-Glycerol 3-phosphate + NADP+ <=> Glycerone phosphate + NADPH + H+ (R00844, EC 1.1.1.94). Catalysed by glycerol-3-phosphate dehydrogenase (NAD(P)+): MAMA39_01130.
- sn-Glycerol 3-phosphate <=> 1-Acyl-sn-glycerol 3-phosphate. Acyl phosphate + sn-Glycerol 3-phosphate <=> 1-Acyl-sn-glycerol 3-phosphate + Orthophosphate (R12241, EC 2.3.1.275). Catalysed by acyl phosphate:glycerol-3-phosphate acyltransferase: MAMA39_05580.
- CDP-diacylglycerol <=> Phosphatidylglycerophosphate. CDP-diacylglycerol + sn-Glycerol 3-phosphate <=> CMP + Phosphatidylglycerophosphate (R01801, EC 2.7.8.5). Catalysed by CDP-diacylglycerol---glycerol-3-phosphate 3-phosphatidyltransferase: MAMA39_03210.
- Cardiolipin <=> Phosphatidylglycerol. 2 Phosphatidylglycerol <=> Cardiolipin + Glycerol (R07390, EC 2.7.8.-). Catalysed by cardiolipin synthase A/B: MAMA39_06800.
- D-Glucose 6-phosphate <=> D-Glucose. ATP + D-Glucose <=> ADP + D-Glucose 6-phosphate (R00299, EC 2.7.1.2). Catalysed by glucokinase: MAMA39_04720.
- D-Glucose 6-phosphate <=> D-Fructose 6-phosphate (R00771, EC 5.3.1.9). Catalysed by glucose-6-phosphate isomerase: MAMA39_04340.
- Cys-Gly <=> Glycine + L-Cysteine. Cys-Gly + H2O <=> L-Cysteine + Glycine (R00899, EC 3.4.11.1). Catalysed by leucyl aminopeptidase: MAMA39_04930.
- R-S-Cysteinylglycine <=> S-Substituted L-cysteine. R-S-Cysteinylglycine + H2O <=> S-Substituted L-cysteine + Glycine (R04951, EC 3.4.11.1). Catalysed by leucyl aminopeptidase: MAMA39_04930.
- L-Asparagine <=> L-Aspartate. ATP + L-Aspartate + Ammonia <=> AMP + Diphosphate + L-Asparagine (R00483, EC 6.3.1.1). Catalysed by aspartate--ammonia ligase: MAMA39_01370.
- (R)-S-Lactoylglutathione <=> (R)-Lactate. (R)-S-Lactoylglutathione + H2O <=> Glutathione + (R)-Lactate (R01736, EC 3.1.2.6). Catalysed by hydroxyacylglutathione hydrolase: MAMA39_03160.
- Nicotinamide-beta-riboside <=> Nicotinamide. Nicotinamide-beta-riboside + Orthophosphate <=> Nicotinamide + alpha-D-Ribose 1-phosphate (R02294, EC 2.4.2.1). Catalysed by purine-nucleoside phosphorylase: MAMA39_03560.
- Nicotinamide D-ribonucleotide <=> NAD+. ATP + Nicotinamide D-ribonucleotide <=> Diphosphate + NAD+ (R00137, EC 2.7.7.18). Catalysed by nicotinate-nucleotide adenylyltransferase: MAMA39_01170.
- Nicotinamide D-ribonucleotide <=> Nicotinamide. Nicotinamide D-ribonucleotide + Diphosphate <=> Nicotinamide + 5-Phospho-alpha-D-ribose 1-diphosphate (R01271, EC 2.4.2.12). Catalysed by nicotinamide phosphoribosyltransferase: MAMA39_05070.
- Nicotinamide D-ribonucleotide <=> Nicotinate D-ribonucleotide. Nicotinamide D-ribonucleotide + H2O <=> Nicotinate D-ribonucleotide + Ammonia (R02322, EC 3.5.1.42). Catalysed by nicotinamide-nucleotide amidase: MAMA39_03220.
- Deoxycytidine <=> Deoxyuridine. Deoxycytidine + H2O <=> Deoxyuridine + Ammonia (R02485, EC 3.5.4.5). Catalysed by cytidine deaminase: MAMA39_03590.
- Deoxyuridine <=> dUMP. ATP + Deoxyuridine <=> ADP + dUMP (R02099, EC 2.7.1.21). Catalysed by thymidine kinase: MAMA39_02960.
- Deoxyuridine <=> Uracil. Deoxyuridine + Orthophosphate <=> Uracil + 2-Deoxy-D-ribose 1-phosphate (R02484, EC 2.4.2.4, 2.4.2.1). Catalysed by thymidine phosphorylase: MAMA39_03580; purine-nucleoside phosphorylase: MAMA39_03560.
- beta-D-Fructose 6-phosphate <=> alpha-D-Glucose 6-phosphate. alpha-D-Glucose 6-phosphate <=> beta-D-Fructose 6-phosphate (R02740, EC 5.3.1.9). Catalysed by glucose-6-phosphate isomerase: MAMA39_04340.
- 2-Deoxy-D-ribose 5-phosphate <=> D-Glyceraldehyde 3-phosphate. 2-Deoxy-D-ribose 5-phosphate <=> D-Glyceraldehyde 3-phosphate + Acetaldehyde (R01066, EC 4.1.2.4). Catalysed by deoxyribose-phosphate aldolase: MAMA39_03570.
- Pantetheine <=> Pantetheine 4'-phosphate. ATP + Pantetheine <=> ADP + Pantetheine 4'-phosphate (R02971, EC 2.7.1.33). Catalysed by type III pantothenate kinase: MAMA39_01360.
- 3-Mercaptolactate <=> Mercaptopyruvate. 3-Mercaptolactate + NAD+ <=> Mercaptopyruvate + NADH + H+ (R03104, EC 1.1.1.27). Catalysed by L-lactate dehydrogenase: MAMA39_00470.
- 2',3'-Cyclic AMP <=> 3'-AMP. 2',3'-Cyclic AMP + H2O <=> 3'-AMP (R03537, EC 3.1.4.16). Catalysed by 2',3'-cyclic-nucleotide 2'-phosphodiesterase: MAMA39_05650.
- 2',3'-Cyclic UMP <=> 3'-UMP. 2',3'-Cyclic UMP + H2O <=> 3'-UMP (R03538, EC 3.1.4.16). Catalysed by 2',3'-cyclic-nucleotide 2'-phosphodiesterase: MAMA39_05650.
- Carbamate <=> Carbamoyl phosphate. ATP + Carbamate <=> ADP + Carbamoyl phosphate (R01395, EC 2.7.2.2). Catalysed by carbamate kinase: MAMA39_01530.
- D-Allose 6-phosphate <=> D-Allulose 6-phosphate (R09030, EC 5.3.1.6). Catalysed by ribose 5-phosphate isomerase B: MAMA39_01310.
- L-Selenocysteine <=> L-Alanine + Hydrogen selenide. L-Selenocysteine + Reduced acceptor <=> Hydrogen selenide + L-Alanine + Acceptor (R03599, EC 4.4.1.16). Catalysed by cysteine desulfurase / selenocysteine lyase: MAMA39_01750.
- Glutaminyl-tRNA <=> L-Glutamyl-tRNA(Gln). Glutaminyl-tRNA + L-Glutamate + Orthophosphate + ADP <=> L-Glutamyl-tRNA(Gln) + L-Glutamine + ATP + H2O (R03905, EC 6.3.5.7). Catalysed by aspartyl-tRNA(Asn)/glutamyl-tRNA(Gln) amidotransferase subunit A: MAMA39_03520; aspartyl-tRNA(Asn)/glutamyl-tRNA(Gln) amidotransferase subunit B: MAMA39_03530.
- L-Glutamyl-tRNA(Gln) <=> L-Glutamate. ATP + L-Glutamate + tRNA(Gln) <=> AMP + Diphosphate + L-Glutamyl-tRNA(Gln) (R03651, EC 6.1.1.24). Catalysed by nondiscriminating glutamyl-tRNA synthetase: MAMA39_02360.
- 2',3'-Cyclic CMP <=> 3'-CMP. 2',3'-Cyclic CMP + H2O <=> 3'-CMP (R03929, EC 3.1.4.16). Catalysed by 2',3'-cyclic-nucleotide 2'-phosphodiesterase: MAMA39_05650.
- L-Selenomethionine <=> Selenomethionyl-tRNA(Met). ATP + L-Selenomethionine + tRNA(Met) <=> AMP + Diphosphate + Selenomethionyl-tRNA(Met) (R04773, EC 6.1.1.10). Catalysed by methionyl-tRNA synthetase: MAMA39_00770.
- 2',3'-Cyclic GMP <=> Guanosine 3'-phosphate. 2',3'-Cyclic GMP + H2O <=> Guanosine 3'-phosphate (R05135, EC 3.1.4.16). Catalysed by 2',3'-cyclic-nucleotide 2'-phosphodiesterase: MAMA39_05650.
- (R)-Lipoate <=> Lipoyl-AMP. ATP + (R)-Lipoate <=> Diphosphate + Lipoyl-AMP (R07770, EC 6.3.1.20). Catalysed by lipoate---protein ligase: MAMA39_00710.
- (R)-Lipoate <=> Enzyme N6-(lipoyl)lysine. ATP + (R)-Lipoate + [Lipoyl-carrier protein]-L-lysine <=> Protein N6-(lipoyl)lysine + AMP + Diphosphate (R11143, EC 6.3.1.20). Catalysed by lipoate---protein ligase: MAMA39_00710.
- Isomaltose <=> D-Glucose. Isomaltose + H2O <=> alpha-D-Glucose + D-Glucose (R01718, EC 3.2.1.10). Catalysed by oligo-1,6-glucosidase: MAMA39_06550.
- Acyl-[acyl-carrier protein] <=> Acyl phosphate. Acyl-[acyl-carrier protein] + Orthophosphate <=> Acyl phosphate + Acyl-carrier protein (R12240, EC 2.3.1.274). Catalysed by phosphate acyltransferase: MAMA39_04550.
- (R)-Lipoate <=> Lipoylprotein. ATP + (R)-Lipoate + Glycine cleavage system H <=> Lipoylprotein + AMP + Diphosphate (R12433, EC 6.3.1.20). Catalysed by lipoate---protein ligase: MAMA39_00710.
- Dihydrolipoate <=> Dihydrolipoyl-AMP. ATP + Dihydrolipoate <=> Dihydrolipoyl-AMP + Diphosphate (R12434). Catalysed by lipoate---protein ligase: MAMA39_00710.

Other genes on the map:
- MAMA39_05810: unnamed protein product [K02108]
- MAMA39_05790: unnamed protein product [K02109]
- MAMA39_05800: unnamed protein product [K02110]
- MAMA39_01790: unnamed protein product [K02111; EC 7.1.2.2, 7.2.2.1]
- MAMA39_05770: unnamed protein product [K02111; EC 7.1.2.2, 7.2.2.1]
- MAMA39_01780: unnamed protein product [K02112; EC 7.1.2.2, 7.2.2.1]
- MAMA39_05750: unnamed protein product [K02112; EC 7.1.2.2, 7.2.2.1]
- MAMA39_05780: unnamed protein product [K02113]
- MAMA39_05740: unnamed protein product [K02114]
- MAMA39_05760: unnamed protein product [K02115]
- MAMA39_04210: unnamed protein product [K02277; EC 7.1.1.9]

Modules complete in this genome:
- Glycolysis, core module involving three-carbon compounds (M00002)
- PRPP biosynthesis, ribose-5P => PRPP (M00005)
- Glycolysis (Embden-Meyerhof pathway), glucose => pyruvate (M00001)
- UDP-Glc biosynthesis, Glc => UDP-Glc (M00549)
- F-type ATPase, prokaryotes and chloroplasts (M00157)
- Phosphate acetyltransferase-acetate kinase pathway, acetyl-CoA => acetate (M00579)
- Pyruvate oxidation, pyruvate => acetyl-CoA (M00307)
- Glycogen biosynthesis, glucose-1P => glycogen/starch (M00854)
- UDP-Galf biosynthesis, UDP-Glc => UDP-Galf (M01004)

Related pathways:
- Glycolysis / Gluconeogenesis; Citrate cycle (TCA cycle); Pentose phosphate pathway; Pentose and glucuronate interconversions; Fructose and mannose metabolism; Galactose metabolism; Oxidative phosphorylation; Arginine biosynthesis; Purine metabolism; Pyrimidine metabolism; Glycine, serine and threonine metabolism; Cysteine and methionine metabolism; Valine, leucine and isoleucine degradation; Taurine and hypotaurine metabolism; Selenocompound metabolism; Cyanoamino acid metabolism; Glutathione metabolism; Starch and sucrose metabolism; Amino sugar and nucleotide sugar metabolism; Streptomycin biosynthesis; Biosynthesis of various nucleotide sugars; Glycerolipid metabolism; Glycerophospholipid metabolism; Pyruvate metabolism; Glyoxylate and dicarboxylate metabolism; Propanoate metabolism; One carbon pool by folate; Methane metabolism; Carbon fixation by Calvin cycle; Other carbon fixation pathways; Thiamine metabolism; Riboflavin metabolism; Nicotinate and nicotinamide metabolism; Pantothenate and CoA biosynthesis; Lipoic acid metabolism; Folate biosynthesis; Porphyrin metabolism; Terpenoid backbone biosynthesis
